AGORA2 Bacteroides pyogenes JCM 10003: Lipopolysaccharide biosynthesis
Organism: Bacteroides pyogenes JCM 10003
30 reactions and 8 genes.

- D-Arabinose 5-phosphate + H2O + Phosphoenolpyruvate <=> 3-Deoxy-D-manno-octulosonate 8-phosphate + phosphate in the cytosol. 3-deoxy-D-manno-octulosonic-acid 8-phosphate synthease, reversible (EC 2.5.1.55), encoded by JCM10003_RS13630.
- H2O + 3-Deoxy-D-manno-octulosonate 8-phosphate => 3-Deoxy-D-manno-2-octulosonate + phosphate in the cytosol. 3-deoxy-manno-octulosonate-8-phosphatase (EC 3.1.3.45), encoded by JCM10003_RS12095.
- CTP + 3-Deoxy-D-manno-2-octulosonate => CMP-3-deoxy-D-manno-octulosonate + Diphosphate in the cytosol. 3-deoxy-manno-octulosonate cytidylyltransferase (EC 2.7.7.38), encoded by JCM10003_RS05540.
- CMP-3-deoxy-D-manno-octulosonate + KDO-lipid IV(A) <=> CMP + H+ + KDO(2)-lipid IV(A) in the cytosol. 3-deoxy-D-manno-octulosonic acid transferase (EC 2.4.99.13), encoded by JCM10003_RS06820.
- Dodecanoyl-ACP (n-C12:0ACP) + KDO(2)-lipid IV(A) => acyl carrier protein + KDO(2)-lipid IV(A) with laurate in the cytosol. Endotoxin Synthesis (lauroyl transferase) (EC 2.3.1.-), encoded by JCM10003_RS12925.
- KDO(2)-lipid IV(A) with laurate + Myristoyl-ACP (n-C14:0ACP) => acyl carrier protein + KDO(2)-lipid (A) in the cytosol. Endotoxin Synthesis (myristoyl transferase) (EC 2.3.1.-), no gene assigned.
- ADP-L-glycero-D-manno-heptose + KDO(2)-lipid (A) => ADP + H+ + heptosyl-kdo2-lipidA in the cytosol. heptosyltransferase I (LPS core synthesis) (EC 2.4.1.-), no gene assigned.
- ADP-L-glycero-D-manno-heptose + heptosyl-kdo2-lipidA => ADP + H+ + heptosyl-heptosyl-kdo2-lipidA in the cytosol. heptosyltransferase II (LPS core synthesis) (EC 2.4.1.-), no gene assigned.
- ATP + heptosyl-heptosyl-kdo2-lipidA => ADP + H+ + phospho-heptosyl-heptosyl-kdo2-lipidA in the cytosol. LPS heptose kinase I (LPS core synthesis) (EC 2.7.1.166), no gene assigned.
- ADP-L-glycero-D-manno-heptose + phospho-heptosyl-heptosyl-kdo2-lipidA => ADP + H+ + heptosyl-phospho-heptosyl-heptosyl-kdo2-lipidA in the cytosol. heptosyltransferase III (LPS core synthesis) (EC 2.4.1.-), no gene assigned.
- ATP + heptosyl-phospho-heptosyl-heptosyl-kdo2-lipidA => ADP + H+ + phospho-heptosyl-phospho-heptosyl-heptosyl-kdo2-lipidA in the cytosol. LPS heptose kinase II (LPS core synthesis) (EC 2.7.1.167), no gene assigned.
- CMP-3-deoxy-D-manno-octulosonate + phospho-heptosyl-phospho-heptosyl-heptosyl-kdo2-lipidA => CMP + H+ + kdo-phospho-heptosyl-phospho-heptosyl-heptosyl-kdo2-lipidA in the cytosol. 3-deoxy-D-manno-octulosonic acid transferase III (LPS core biosynthesis) (EC 2.4.99.12), no gene assigned.
- dTDP-L-rhamnose + kdo-phospho-heptosyl-phospho-heptosyl-heptosyl-kdo2-lipidA => dTDP + H+ + inner core oligosaccharide lipid A (E coli) in the cytosol. rhamnosyltransferase I (LPS core biosynthesis) (EC 2.4.1.-), no gene assigned.
- inner core oligosaccharide lipid A (E coli) + UDPglucose => glucosyl-inner core oligosaccharide lipid A + H+ + UDP in the cytosol. glucosyltransferase I (LPS core synthesis) (EC 2.4.1.-), no gene assigned.
- glucosyl-inner core oligosaccharide lipid A + UDPglucose => galactosyl-glucosyl-inner core oligosaccharide lipid A + H+ + UDP in the cytosol. galactosyltransferase I (LPS core synthesis) (EC 2.4.1.-), no gene assigned.
- galactosyl-glucosyl-inner core oligosaccharide lipid A + UDPglucose => glucosyl-galactosyl-glucosyl-inner core oligosaccharide lipid A + H+ + UDP in the cytosol. glucosyltransferase II (LPS core synthesis) (EC 2.4.1.-), no gene assigned.
- glucosyl-galactosyl-glucosyl-inner core oligosaccharide lipid A + UDPglucose => glucosyl-glucosyl-galactosyl-glucosyl-inner core oligosaccharide lipid A + H+ + UDP in the cytosol. glucosyltransferase III (LPS core synthesis) (EC 2.4.1.-), no gene assigned.
- ADP-L-glycero-D-manno-heptose + glucosyl-glucosyl-galactosyl-glucosyl-inner core oligosaccharide lipid A => ADP + core oligosaccharide lipid A + H+ in the cytosol. heptosyltransferase IV (LPS core synthesis) (EC 2.4.1.56), no gene assigned.
- CMP-3-deoxy-D-manno-octulosonate + 2,3,23-Tetrakis(beta-hydroxymyristoyl)-D-glucosaminyl-1,6-beta-D-glucosamine 1,4-bisphosphate => CMP + H+ + KDO-lipid IV(A) in the cytosol. 3-deoxy-D-manno-octulosonic acid transferase (EC 2.4.99.12), encoded by JCM10003_RS06820.
- Sedoheptulose 7-phosphate <=> D-Glycero-D-manno-heptose 7-phosphate in the cytosol. sedoheptulose 7-phosphate isomerase (reversible) (EC 5.3.1.-), no gene assigned.
- ATP + D-Glycero-D-manno-heptose 7-phosphate => ADP + D-Glycero-D-manno-heptose 1,7-bisphosphate + H+ in the cytosol. D-glycero-D-manno-heptose 7-phosphate kinase (EC 2.7.1.167, 2.7.7.70), no gene assigned.
- D-Glycero-D-manno-heptose 1,7-bisphosphate + H2O => D-Glycero-D-manno-heptose 1-phosphate + phosphate in the cytosol. D-glycero-D-manno-heptose 1,7-bisphosphate phosphatase (EC 3.1.3.82, 3.1.3.83), no gene assigned.
- ATP + D-Glycero-D-manno-heptose 1-phosphate + H+ => ADP-D-glycero-D-manno-heptose + Diphosphate in the cytosol. D-glycero-D-manno-hepose 1-phosphate adenyltransferase (EC 2.7.1.167, 2.7.7.70), no gene assigned.
- ADP-D-glycero-D-manno-heptose => ADP-L-glycero-D-manno-heptose in the cytosol. ADP-D-glycero-D-manno-heptose epimerase (EC 5.1.3.20), no gene assigned.
- dTDP-4-dehydro-6-deoxy-L-mannose(2-) + H+ + NADPH <=> dTDP-L-rhamnose + NADP+ in the cytosol. dTDP-4-dehydrorhamnose reductase, reversible (EC 1.1.1.133), no gene assigned.
- H2O + UDP-3-O-(3-hydroxytetradecanoyl)-N-acetylglucosamine => Acetate + UDP-3-O-(3-hydroxytetradecanoyl)-D-glucosamine in the cytosol. UDP-3-O-acetylglucosamine deacetylase (EC 3.5.1.108), no gene assigned.
- (R)-3-Hydroxytetradecanoyl-[acyl-carrier protein] + UDP-3-O-(3-hydroxytetradecanoyl)-D-glucosamine => acyl carrier protein + H+ + UDP-2,3-bis(3-hydroxytetradecanoyl)glucosamine in the cytosol. UDP-3-O-(3-hydroxymyristoyl)glucosamine acyltransferase (EC 2.3.1.191), no gene assigned.
- 2,3-Bis(3-hydroxytetradecanoyl)-beta-D-glucosaminyl 1-phosphate + UDP-2,3-bis(3-hydroxytetradecanoyl)glucosamine => H+ + Lipid A Disaccharide + UDP in the cytosol. Lipid A disaccaride synthase (EC 2.4.1.182), encoded by JCM10003_RS08155.
- ATP + Lipid A Disaccharide => ADP + H+ + 2,3,23-Tetrakis(beta-hydroxymyristoyl)-D-glucosaminyl-1,6-beta-D-glucosamine 1,4-bisphosphate in the cytosol. Tetraacyldisaccharide 4kinase (EC 2.7.1.130), encoded by JCM10003_RS13655.
- H2O + UDP-2,3-bis(3-hydroxytetradecanoyl)glucosamine => 2 H+ + 2,3-Bis(3-hydroxytetradecanoyl)-beta-D-glucosaminyl 1-phosphate + UMP in the cytosol. UDP-sugar hydrolase (EC 3.6.1.45), encoded by JCM10003_RS07135.

Genes: JCM10003_RS06820, JCM10003_RS12925, JCM10003_RS05540, JCM10003_RS12095, JCM10003_RS13630, JCM10003_RS08155, JCM10003_RS13655, JCM10003_RS07135